Mannose Metabolism in Pseudomonas fluorescens
Subsystem of Pseudomonas_fluorescens_PfO-1_SEED_model (yw595/SEED), a genome-scale metabolic model of Pseudomonas fluorescens. It holds 3 reactions and 4 genes.

1. D-Mannose-6-phosphate ketol-isomerase (rxn00559), EC 5.3.1.8
   D-mannose-6-phosphate <-> D-fructose-6-phosphate  (cytosol)
   Genes: (peg.1006) or (peg.240)

2. D-Mannose 6-phosphate 1,6-phosphomutase (rxn01329), EC 5.4.2.8
   D-mannose-6-phosphate <-> D-Mannose1-phosphate  (cytosol)
   Genes: peg.4200

3. GDP:D-mannose-1-phosphate guanylyltransferase (rxn00640), EC 2.7.7.22
   GDP + D-Mannose1-phosphate <-> Phosphate + H+ + GDP-mannose  (cytosol)
   Genes: (peg.1006) or (peg.4790)